# Arginine biosynthesis - Massilia sp. YMA4
KEGG pathway masy00220
Organism: Massilia sp. YMA4 (Prokaryotes > Bacteria > Betaproteobacteria > Massilia)
The steps and any description are KEGG's general ones. This genome's genes are matched to them by orthology.
Class: Metabolism > Amino acid metabolism

## Arginine biosynthesis, ornithine => arginine (module M00844, complete in this genome)
1. Carbamoyl phosphate + L-Ornithine => L-Citrulline. Carbamoyl phosphate + L-Ornithine <=> Orthophosphate + L-Citrulline (R01398, EC 2.1.3.3). Catalysed by ornithine carbamoyltransferase: argF (DPH57_11730).
2. L-Citrulline + L-Aspartate => N-(L-Arginino)succinate. ATP + L-Citrulline + L-Aspartate <=> AMP + Diphosphate + N-(L-Arginino)succinate (R01954, EC 6.3.4.5). Catalysed by argininosuccinate synthase: DPH57_11740.
3. N-(L-Arginino)succinate => L-Arginine + Fumarate. N-(L-Arginino)succinate <=> Fumarate + L-Arginine (R01086, EC 4.3.2.1). Catalysed by argininosuccinate lyase: argH (DPH57_16620).

## Ornithine-ammonia cycle (module M00978, partly present)
1. Ammonia => L-Glutamine. ATP + L-Glutamate + Ammonia <=> ADP + Orthophosphate + L-Glutamine (R00253, EC 6.3.1.2). Catalysed by glutamine synthetase: DPH57_17690.
2. L-Glutamine => Carbamoyl phosphate. 2 ATP + L-Glutamine + HCO3- + H2O <=> 2 ADP + Orthophosphate + L-Glutamate + Carbamoyl phosphate (R00575, EC 6.3.5.5). Catalysed by carbamoyl-phosphate synthase large subunit: carB (DPH57_09995); carbamoyl-phosphate synthase small subunit: DPH57_10000.
3. Carbamoyl phosphate => L-Citrulline. Reaction R01398 (argF), as in step 1 of module M00844.
4. L-Citrulline => N-(L-Arginino)succinate. Reaction R01954 (DPH57_11740), as in step 2 of module M00844.
5. N-(L-Arginino)succinate => L-Arginine. Reaction R01086 (argH), as in step 3 of module M00844.
6. L-Arginine => CO2 + Ammonia. Reaction R13308. No gene is listed for this step.

## Ornithine biosynthesis, glutamate => ornithine (module M00028, partly present)
1. L-Glutamate => N-Acetyl-L-glutamate. Acetyl-CoA + L-Glutamate <=> CoA + N-Acetyl-L-glutamate (R00259, EC 2.3.1.1). Catalysed by glutamate N-acetyltransferase / amino-acid N-acetyltransferase: argJ (DPH57_14785); amino-acid N-acetyltransferase: DPH57_26895.
2. N-Acetyl-L-glutamate => N-Acetyl-L-glutamate 5-phosphate. ATP + N-Acetyl-L-glutamate <=> ADP + N-Acetyl-L-glutamate 5-phosphate (R02649, EC 2.7.2.8). Catalysed by acetylglutamate kinase: argB (DPH57_19735).
3. N-Acetyl-L-glutamate 5-phosphate => N-Acetyl-L-glutamate 5-semialdehyde. N-Acetyl-L-glutamate 5-semialdehyde + Orthophosphate + NADP+ <=> N-Acetyl-L-glutamate 5-phosphate + NADPH + H+ (R03443, EC 1.2.1.38). Catalysed by N-acetyl-gamma-glutamyl-phosphate reductase: DPH57_15600.
4. N-Acetyl-L-glutamate 5-semialdehyde => N-Acetylornithine. Reaction R02283. No gene is listed for this step.
5. N-Acetylornithine <=> L-Ornithine. N-Acetylornithine + L-Glutamate <=> L-Ornithine + N-Acetyl-L-glutamate (R02282, EC 2.3.1.35). Catalysed by glutamate N-acetyltransferase / amino-acid N-acetyltransferase: argJ.

## Further reactions
* L-Glutamate <=> Ammonia. L-Glutamate + NAD+ + H2O <=> 2-Oxoglutarate + Ammonia + NADH + H+ (R00243, EC 1.4.1.2, 1.4.1.3). Catalysed by glutamate dehydrogenase (NAD(P)+): DPH57_10235; glutamate dehydrogenase: DPH57_18610.
* L-Glutamate <=> Ammonia. L-Glutamate + NADP+ + H2O <=> 2-Oxoglutarate + Ammonia + NADPH + H+ (R00248, EC 1.4.1.3). Catalysed by glutamate dehydrogenase (NAD(P)+): DPH57_10235.
* L-Glutamine => Ammonia. L-Glutamine + H2O <=> L-Glutamate + Ammonia (R00256, EC 6.3.5.5). Catalysed by carbamoyl-phosphate synthase large subunit: carB; carbamoyl-phosphate synthase small subunit: DPH57_10000.
* Urea => Ammonia + HCO3-. Urea + 2 H2O <=> HCO3- + 2 Ammonia (R13420, EC 3.5.1.5). Catalysed by urease subunit alpha: ureC (DPH57_08625); urease subunit beta: DPH57_08630; urease subunit gamma: DPH57_08635.
* 2-Oxoglutarate => L-Glutamate. L-Alanine + 2-Oxoglutarate <=> Pyruvate + L-Glutamate (R00258, EC 2.6.1.2). Catalysed by alanine-synthesizing transaminase: DPH57_00500.

## Compounds on the reference map, across all species
CO2; Ammonia; L-Glutamate; 2-Oxoglutarate; L-Aspartate; L-Arginine; L-Glutamine; L-Ornithine; Urea; Fumarate; Carbamoyl phosphate; L-Citrulline; N-Acetylornithine; N-Acetyl-L-glutamate; Urea-1-carboxylate; N-Acetyl-L-glutamate 5-semialdehyde; N-(L-Arginino)succinate; N-Acetyl-L-glutamate 5-phosphate; N-Acetyl-L-citrulline; LysW-L-glutamate; LysW-L-glutamyl 5-phosphate; LysW-L-glutamate 5-semialdehyde; LysW-L-ornithine

## Modules complete in this genome
* Arginine biosynthesis, ornithine => arginine (M00844)

## Related pathways
* Citrate cycle (TCA cycle); Pyrimidine metabolism; Alanine, aspartate and glutamate metabolism; Arginine and proline metabolism; D-Amino acid metabolism; Nitrogen metabolism
